filtered-Reactions.tbl (DriesClose/Validation-PaRMMoSaHN): ethylene glycol degradation
Organism: an organism or community that the file does not name
6 reactions and 4 genes.

1. 1,2-Ethanediol:NAD+ oxidoreductase (rxn01305_c0), EC 1.1.1.77
   NAD + 1,2-Ethanediol <-> H+ + NADH + Glycolaldehyde  (cytosol)
   Genes: OCPOBL_06535 or OCPOBL_08295 or OCPOBL_15640

2. glycolaldehyde:NAD+ oxidoreductase (rxn00979_c0), EC 1.2.1.21
   H2O + NAD + Glycolaldehyde <-> 2 H+ + NADH + Glycolate  (cytosol)
   Genes: OCPOBL_10960

3. Propane-1,2-diol:NAD+ oxidoreductase (rxn01615_c0), EC 1.1.1.77
   NAD + 1,2-Propanediol <-> H+ + NADH + L-Lactaldehyde  (cytosol)
   Genes: OCPOBL_06535 or OCPOBL_08295 or OCPOBL_15640

4. (S)-lactaldehyde:NAD+ oxidoreductase (rxn01053_c0), EC 1.2.1.21
   H2O + NAD + L-Lactaldehyde -> 2 H+ + NADH + L-Lactate  (cytosol)
   Genes: OCPOBL_10960

5. (S)-Propane-1,2-diol:NAD+ oxidoreductase (rxn15317_c0), EC 1.1.1.77
   NAD + (2S)-propane-1,2-diol <-> H+ + NADH + L-Lactaldehyde  (cytosol)
   Genes: OCPOBL_06535 or OCPOBL_08295 or OCPOBL_15640

6. (R)-Propane-1,2-diol:NAD+ oxidoreductase (rxn02209_c0), EC 1.1.1.77
   NAD + (R)-1,2-Propanediol <-> H+ + NADH + D-Lactaldehyde  (cytosol)
   Genes: OCPOBL_06535 or OCPOBL_08295 or OCPOBL_15640

Genes: OCPOBL_10960, OCPOBL_06535, OCPOBL_08295, OCPOBL_15640